# Sulfur metabolism - Neisseria meningitidis alpha14 (cnl strain)
KEGG pathway nmi00920
Organism: Neisseria meningitidis alpha14 (cnl strain) (Prokaryotes > Bacteria > Betaproteobacteria > Neisseria)
Genes are placed on KEGG's reference pathway by orthology. The organism may not use every step.
Class: Metabolism > Energy metabolism

## Cysteine biosynthesis, serine => cysteine (module M00021, complete in this genome)
Step 1: L-Serine => O-Acetyl-L-serine. L-Serine + Acetyl-CoA <=> O-Acetyl-L-serine + CoA (R00586, EC 2.3.1.30). Catalysed by serine O-acetyltransferase: cysE (NMO_0443).
Step 2: O-Acetyl-L-serine + Hydrogen sulfide => L-Cysteine. O-Acetyl-L-serine + Hydrogen sulfide <=> L-Cysteine + Acetate (R00897, EC 2.5.1.47). Catalysed by cysteine synthase: cysK (NMO_0652).

## Assimilatory sulfate reduction, sulfate => H2S (module M00176, partly present)
Step 1: Sulfate <=> Adenylyl sulfate. ATP + Sulfate <=> Diphosphate + Adenylyl sulfate (R00529, EC 2.7.7.4). Catalysed by sulfate adenylyltransferase subunit 1: cysN (NMO_1009); sulfate adenylyltransferase subunit 2: cysD (NMO_1010).
Step 2: Adenylyl sulfate => 3'-Phosphoadenylyl sulfate. Reaction R00509. No gene is listed for this step.
Step 3: 3'-Phosphoadenylyl sulfate => Sulfite. Thioredoxin + 3'-Phosphoadenylyl sulfate <=> Thioredoxin disulfide + Sulfite + Adenosine 3',5'-bisphosphate (R02021, EC 1.8.4.8). Catalysed by phosphoadenosine phosphosulfate reductase: cysH (NMO_1011).
Step 4: Sulfite <=> Hydrogen sulfide. Hydrogen sulfide + 3 NADP+ + 3 H2O <=> Sulfite + 3 NADPH + 3 H+ (R00858, EC 1.8.1.2). Catalysed by sulfite reductase (NADPH) flavoprotein alpha-component: cysJ (NMO_1008); sulfite reductase (NADPH) hemoprotein beta-component: cysI (NMO_1007).

## Further reactions
- O-Succinyl-L-homoserine + Hydrogen sulfide => Succinate + L-Homocysteine. O-Succinyl-L-homoserine + Hydrogen sulfide <=> L-Homocysteine + Succinate (R01288, EC 2.5.1.48, 2.5.1.-). Catalysed by cystathionine gamma-synthase: NMO_0691; O-succinylhomoserine sulfhydrylase: metZ (NMO_1436).
- L-Homoserine => O-Succinyl-L-homoserine. Succinyl-CoA + L-Homoserine <=> CoA + O-Succinyl-L-homoserine (R01777, EC 2.3.1.46). Catalysed by homoserine O-acetyltransferase/O-succinyltransferase: metX (NMO_0836).

## Other genes on the map
- sbp (NMO_0947): thiosulphate-binding protein [K02048]
- cysU (NMO_0758): sulfate transport system permease protein [K02046]
- cysW (NMO_0757): sulfate transport system permease protein [K02047]
- cysA (NMO_0756): sulfate transport system ATP-binding protein [K02045; EC 7.3.2.3]

## Modules complete in this genome
- Cysteine biosynthesis, serine => cysteine (M00021)
